iJL208 with inactive CHTNDAe (jclachance/iJL208): Glycerophospholipid Metabolism
Organism: an organism or community that the file does not name
5 reactions and 4 genes.

reaction | equation | compartment | EC | gene rule | PMID
ACPPAT180: Acyl-(acyl carrier protein):phosphate acyltransferase (C18:0) | H+ + Octadecanoyl-ACP (n-C18:0ACP) + Phosphate → acyl carrier protein + Octadecanoyl-phosphate (n-C18:0) | cytosol | - | plsX [Mfl230] | -
APG3PAT180: Acyl-phosphate:glycerol-3-phosphate acyltransferase (C18:0) | Glycerol 3-phosphate + Octadecanoyl-phosphate (n-C18:0) → 1-octadecanoyl-sn-glycerol 3-phosphate + H+ + Phosphate | cytosol | - | ygiH [Mfl337] | -
AGPAT180: 1-octadecanoyl-sn-glycerol 3-phosphate O-acyltransferase (n-C18:0) | 1-octadecanoyl-sn-glycerol 3-phosphate + Octadecanoyl-ACP (n-C18:0ACP) → acyl carrier protein + 1,2-dioctadecanoyl-sn-glycerol 3-phosphate/Phosphatidic acid | cytosol | 2.3.1.51 | Mfl382 | -
PAPA180: Phosphatidate phosphatase | H2O + 1,2-dioctadecanoyl-sn-glycerol 3-phosphate/Phosphatidic acid ⇌ 1,2-Diacyl-sn-glycerol + Phosphate | cytosol | - | - | -
G3PD1: NAD-dependent glycerol-3-phosphate dehydrogenase | Glycerol 3-phosphate + NAD+ ⇌ Dihydroxyacetone phosphate + H+ + NADH | cytosol | 1.1.1.8, 1.1.1.94 | gpsA [Mfl200] | -

Genes: plsX, Mfl382, ygiH, gpsA